One subsystem of AGORA2 Streptococcus mutans N3209, a genome-scale metabolic model of Streptococcus mutans N3209, version 2.01: 13 reactions and 14 genes.

reaction | equation | compartment | EC | gene rule | PMID
aspartate kinase, irreversible | L-aspartate + ATP => 4-Phospho-L-aspartate + ADP | cytosol | - | 857125.3.594.peg | -
aspartate-semialdehyde dehydrogenase | L-Aspartate 4-semialdehyde + Nicotinamide adenine dinucleotide phosphate + hydrogenphosphate <=> 4-Phospho-L-aspartate + proton + Nicotinamide adenine dinucleotide phosphate - reduced | cytosol | 1.2.1.11 | 857125.3.940_2.peg | -
choline dehydrogenase | Choline + Nicotinamide adenine dinucleotide => betaine aldehyde + proton + Nicotinamide adenine dinucleotide - reduced | cytosol | 1.1.1.-, 1.1.1.1 | SMU75_RS03085 or SMU75_RS07180 | -
glycine cleavage complex | S-Aminomethyldihydrolipoylprotein + 5,6,7,8-Tetrahydrofolate => Dihydrolipolprotein + 5,10-Methylenetetrahydrofolate + Ammonium | cytosol | 2.1.2.10 | SMU75_RS07375 or WP_002267558.1 | -
glycine-cleavage complex | Dihydrolipolprotein + Nicotinamide adenine dinucleotide => proton + Lipoylprotein + Nicotinamide adenine dinucleotide - reduced | cytosol | 1.8.1.4 | WP_002274042.1 | -
Glycine Hydroxymethyltransferase, Reversible | L-serine + 5,6,7,8-Tetrahydrofolate <=> Glycine + Water + 5,10-Methylenetetrahydrofolate | cytosol | 2.1.2.1 | 857125.3.1059.peg | -
homoserine dehydrogenase (NADH) | L-homoserine + Nicotinamide adenine dinucleotide <=> L-Aspartate 4-semialdehyde + proton + Nicotinamide adenine dinucleotide - reduced | cytosol | 1.1.1.3 | 857125.3.961.peg | -
homoserine dehydrogenase (NADPH) | L-homoserine + Nicotinamide adenine dinucleotide phosphate <=> L-Aspartate 4-semialdehyde + proton + Nicotinamide adenine dinucleotide phosphate - reduced | cytosol | 1.1.1.3 | 857125.3.961.peg | -
homoserine kinase | ATP + L-homoserine => ADP + proton + O-phosphonato-L-homoserine(2-) | cytosol | 2.7.1.39 | 857125.3.960_6.peg | -
Threonine Synthase | Water + O-phosphonato-L-homoserine(2-) => hydrogenphosphate + L-threonine | cytosol | 4.2.3.1 | 857125.3.1128.peg | -
L-Threonine Deaminase | L-threonine => 2-Oxobutanoate + Ammonium | cytosol | 4.3.1.19 | 857125.3.1004_3.peg | -
Phosphoserine Transaminase | 3-phosphonatooxypyruvate(3-) + L-glutamate => 2-Oxoglutarate + O-Phospho-L-serine | cytosol | 2.6.1.52 | 857125.3.1703_2.peg | -
Phosphoserine Phosphatase (L-Serine) | Water + O-Phospho-L-serine => hydrogenphosphate + L-serine | cytosol | 3.1.3.3 | 857125.3.340_4.peg | -

Subsystem: Glycine, serine, alanine, and threonine metabolism